Propanoate metabolism in Lacticaseibacillus paracasei subsp. paracasei
Subsystem of Lactobacillus paracasei subsp. paracasei CNCM I-4270 (Tjmoutinho/Lactobacillus), a genome-scale metabolic model of Lacticaseibacillus paracasei subsp. paracasei. It holds 8 reactions and 11 genes.
The model file names no subsystems; reactions are grouped by the subsystem or pathway that their identifiers have in BiGG, VMH, KEGG or MetaCyc, so a group may be only a fragment of its pathway.

1. (S)-2-Methyl-3-oxopropanoyl-CoA:pyruvate carboxyltransferase, EC 2.1.3.1
   Pyruvate + D-methylmalonyl-CoA ⇌ Oxaloacetate + Propionyl-CoA  (cytosol)
   Genes: 1256202_._3_._peg_._1561

2. Malonyl-CoA:pyruvate carboxytransferase, EC 2.1.3.1
   Pyruvate + Malonyl-CoA ⇌ Acetyl-CoA + Oxaloacetate  (cytosol)
   Genes: 1256202_._3_._peg_._1561

3. propanoyl-CoA:formate C-propanoyltransferase, EC 2.3.1.-, 2.3.1.54
   CoA + 2-Oxobutyrate ⇌ Formate + Propionyl-CoA  (cytosol)
   Genes: 1256202_._3_._peg_._1507

4. propanoyl-CoA:phosphate propanoyltransferase, EC 2.3.1.-, 2.3.1.222, 2.3.1.8
   Phosphate + Propionyl-CoA ⇌ CoA + Propionyl phosphate  (cytosol)
   Genes: 1256202_._3_._peg_._2790

5. ATP:propanoate phosphotransferase, EC 2.7.2.1, 2.7.2.15
   ATP + Propionate ⇌ ADP + Propionyl phosphate  (cytosol)
   Genes: 1256202_._3_._peg_._1295 or 1256202_._3_._peg_._586

6. 3-oxopropanoate:NADP+ oxidoreductase (CoA-malonylating), EC 1.2.1.-, 1.2.1.18, 1.2.1.75
   NADP + CoA + 3-Oxopropanoate ⇌ NADPH + H+ + Malonyl-CoA  (cytosol)
   Genes: 1256202_._3_._peg_._1100

7. (S)-Methylmalonyl-CoA hydrolase, EC 3.1.2.17
   H2O + D-methylmalonyl-CoA ⇌ CoA + H+ + Methylmalonate  (cytosol)
   Genes: 1256202_._3_._peg_._1996

8. 2-Hydroxybutyrate:NAD+ oxidoreductase, EC 1.1.1.27
   NAD + 2-Hydroxybutyrate ⇌ NADH + H+ + 2-Oxobutyrate  (cytosol)
   Genes: 1256202_._3_._peg_._1708 or 1256202_._3_._peg_._1775 or 1256202_._3_._peg_._1850 or 1256202_._3_._peg_._589

Genes: 1256202_._3_._peg_._1561, 1256202_._3_._peg_._1507, 1256202_._3_._peg_._1100, 1256202_._3_._peg_._2790, 1256202_._3_._peg_._1295, 1256202_._3_._peg_._586, 1256202_._3_._peg_._1996, 1256202_._3_._peg_._1708, 1256202_._3_._peg_._1775, 1256202_._3_._peg_._1850, 1256202_._3_._peg_._589